MG1363_20190628_active_subnetwork (SystemsBioinformatics/ecmtool): Cell wall biogenesis
Organism: Lactococcus cremoris subsp. cremoris MG1363
22 reactions and 26 genes.

- R 5 Diphosphomevalonate + ATP -> CO2 + Isopentenyl_diphosphate + Phosphate + ADP in the cytosol. diphosphomevalonate decarboxylase (EC 4.1.1.33), encoded by mvaD [llmg_0426].
- UDPglucose + 0.01 1 2 diacylglycerol lactis specific -> UDP + H + 0.01 monoglucosyl 1 2 diacylglycerol in the cytosol. UDP glucosyltransferase monoacylglycerol, encoded by murG [llmg_0913].
- D_Glutamate <-> L_Glutamate in the cytosol. glutamate racemase (EC 5.1.1.3), encoded by murI [llmg_1187].
- 0.005 cis Tetradec 2 enoyl acyl carrier protein + 0.44 cis Octadec 2 enoyl acyl carrier protein + 0.03 cis Hexadec 2 enoyl acyl carrier protein + 0.13 cyclopropanoyl octadecanoyl acyl carrier protein + 0.09 Tetradecanoyl acyl carrier protein + 0.01 Octadecanoyl acyl carrier protein + 0.01 1 Acyl sn glycerol 3 phosphate lactis specific + 0.295 Hexadecanoyl acyl carrier protein -> acyl carrier protein + 0.01 phosphatidic acid Lactis specific in the cytosol. 1 Acyl glycerol 3 phosphate acyltransferase lactis specific specific, encoded by llmg_0119.
- 0.01 Lipoteichoic acid n16 Lactis specific + 6 ATP + 6 D_Alanine -> 6 Phosphate + 6 ADP + 0.01 Lipoteichoic acid n16 with 038 ala substitutions in the cytosol. D Alanine lipoteichoic acid ligase, encoded by dltA [llmg_1219] and dltC [llmg_1221] and dltB [llmg_1220] and dltD [llmg_1222].
- 9.8 UDPgalactose + 0.01 Lipoteichoic acid n16 with 038 ala substitutions -> 9.8 UDP + 9.8 H + 0.01 Lipoteichoic acid n16 with 0 38 ala and 062 gal in the cytosol. Galactose lipoteichoic acid ligase, no gene assigned.
- dTTP + H + D Glucose 1 phosphate -> Diphosphate + dTDPglucose in the cytosol. glucose 1 phosphate thymidylyltransferase (EC 2.7.7.24), encoded by rmlA [llmg_0206].
- dTDPglucose -> H2O + dTDP 4 dehydro 6 deoxy D glucose in the cytosol. dTDPglucose 4 6 dehydratase (EC 4.2.1.46), encoded by rmlB [llmg_0209].
- dTDP 4 dehydro 6 deoxy D glucose <-> dTDP 4 dehydro 6 deoxy L mannose in the cytosol. dTDP 4 dehydrorhamnose 3 5 epimerase (EC 5.1.3.13), encoded by rmlC [llmg_0207].
- Nicotinamide adenine dinucleotide phosphate reduced + H + dTDP 4 dehydro 6 deoxy L mannose <-> dTDP 6 deoxy L mannose + Nicotinamide adenine dinucleotide phosphate in the cytosol. dTDP 4 dehydrorhamnose reductase (EC 1.1.1.133), encoded by rmlD [llmg_0210].
- Acetyl_CoA + D Glucosamine 1 phosphate -> H + Coenzyme_A + N Acetyl D glucosamine 1 phosphate in the cytosol. glucosamine 1 phosphate N acetyltransferase (EC 2.3.1.157, 2.3.1.4), encoded by glmU [llmg_2076].
- UTP + H + N Acetyl D glucosamine 1 phosphate -> Diphosphate + UDP N acetyl D glucosamine in the cytosol. UDP N acetylglucosamine diphosphorylase (EC 2.7.7.23), encoded by glmU [llmg_2076].
- Phosphoenolpyruvate + UDP N acetyl D glucosamine -> Phosphate + UDP N acetyl 3 O 1 carboxyvinyl D glucosamine in the cytosol. UDP N acetylglucosamine 1 carboxyvinyltransferase (EC 2.5.1.7), encoded by murA [llmg_0517] or murA [llmg_0326].
- Nicotinamide adenine dinucleotide phosphate reduced + H + UDP N acetyl 3 O 1 carboxyvinyl D glucosamine -> Nicotinamide adenine dinucleotide phosphate + UDP N acetylmuramate in the cytosol. UDP N acetylenolpyruvoylglucosamine reductase (EC 1.3.1.98), encoded by murB [llmg_1329].
- L_Alanine + ATP + UDP N acetylmuramate -> Phosphate + ADP + UDP N acetylmuramoyl L alanine + H in the cytosol. UDP N acetylmuramoyl L alanine synthetase (EC 6.3.2.8), encoded by murC [llmg_2316].
- D_Glutamate + UDP N acetylmuramoyl L alanine + ATP -> UDP N acetylmuramoyl L alanyl D glutamate + Phosphate + ADP + H in the cytosol. UDP N acetylmuramoyl L alanyl D glutamate synthetase (EC 6.3.2.9), encoded by murD [llmg_0912].
- UDP N acetylmuramoyl L alanyl D glutamate + ATP + L_Lysine -> Phosphate + UDP N acetylmuramoyl L alanyl D glutamyl L lysine + ADP + 2 H in the cytosol. UDP N acetylmuramoyl L alanyl D glutamate lysine synthetase alpha glutamate, encoded by murE [llmg_1989] or murC2 [llmg_1465].
- D Alanyl D alanine + UDP N acetylmuramoyl L alanyl D glutamyl L lysine + ATP -> ADP + Phosphate + UDP N acetylmuramoyl L alanyl D glutamyl L lysyl D alanyl D alanine in the cytosol. UDP N acetylmuramoyl L alanyl D glutamyl L lysyl D alanyl D alanine synthetase alpha glutamate (EC 6.3.2.4, 6.3.2.10), encoded by murF [llmg_0361].
- Undecaprenyl_phosphate + UDP N acetylmuramoyl L alanyl D glutamyl L lysyl D alanyl D alanine -> UMP + Undecaprenyl diphospho N acetylmuramoyl L alanyl D glutamyl L lysyl D alanyl D alanine in the cytosol. phospho N acetylmuramoyl pentapeptide transferase alpha glutamate (EC 2.7.8.13), encoded by mraY [llmg_1678].
- UDP N acetyl D glucosamine + Undecaprenyl diphospho N acetylmuramoyl L alanyl D glutamyl L lysyl D alanyl D alanine -> UDP + H + Undecaprenyl diphospho N acetylmuramoyl N acetylglucosamine L alanyl D glutamyl L lysyl D alanyl D alanine in the cytosol. UDP N acetylglucosamine N acetylmuramyl pentapeptide pyrophosphoryl undecaprenol N acetylglucosamine transferase (EC 2.4.1.227), encoded by murG [llmg_0913].
- Undecaprenyl diphospho N acetylmuramoyl N acetylglucosamine L alanyl D glutamyl L lysyl D alanyl D alanine -> peptidoglycan + Undecaprenyl_diphosphate in the cytosol. peptidoglycan glycosyltransferase, encoded by (pbp2A [llmg_2392] and pbp2B [llmg_0358] and ponA [llmg_0511]) or (pbp2A [llmg_2392] and pbpX [llmg_1679] and ponA [llmg_0511]).
- ATP + 2 D_Alanine <-> Phosphate + D Alanyl D alanine + ADP + H in the cytosol. D alanine D alanine ligase reversible (EC 6.3.2.4), encoded by ddl [llmg_0360].

Genes: murE, murC2, mvaD, murG, murI, llmg_0119, murC, murD, dltA, dltC, dltB, dltD, mraY, rmlD, rmlC, pbp2A, pbp2B, ponA, pbpX, rmlB, murB, murA, murF, rmlA, glmU, ddl